One subsystem of Genome-scale model of Yarrowia lipolytica W29 (yhong075-sketch/iyali26_gem), a genome-scale metabolic model of Yarrowia lipolytica: 19 reactions and 16 genes.

1. 4-methyl-2-oxopentanoate dehydrogenase, EC 1.2.1.-, 1.2.4.4, 1.8.1.4, 2.3.1.-
   NAD + CoA + 4-methyl-2-oxopentanoate => NADH + CO2 + 3-methylbutanoyl-CoA  (mitochondria)
   Genes: YALI1_D11159g [YALI1D11159g] and YALI1_F07630g [YALI1F07630g] and YALI1_D26360g [YALI1D26360g] and YALI1_D30866g [YALI1D30866g]

2. 3-methylbutanoyl-CoA dehydrogenase;, EC 1.3.8.4
   FAD + 3-methylbutanoyl-CoA => FADH2 + 3-methylcrotonyl-CoA  (mitochondria)
   Genes: COBRAProtein982 [YALI0D12573g]

3. 3-methylcrotonyl-CoA carboxylase, EC 6.4.1.4
   ATP + bicarbonate + 3-methylcrotonyl-CoA + H+_p+1 => phosphate + ADP + 3-methylglutaconyl-CoA  (mitochondria)
   Genes: YALI1_B19217g [YALI1B19217g]

4. 3-methylglutaconyl-CoA dehydratase, EC 4.2.1.18
   H2O + 3-methylglutaconyl-CoA => 3-hydroxy-3-methylglutaryl-CoA  (mitochondria)

5. 3-methyl-2-oxopentanoate dehydrogenase, EC 1.2.1.-, 1.2.4.4, 1.8.1.4, 2.3.1.-
   NAD + 3-methyl-2-oxobutanoate + CoA => NADH + CO2 + 2-methylpropanoyl-CoA  (mitochondria)
   Genes: YALI1_D11159g [YALI1D11159g] and YALI1_F07630g [YALI1F07630g] and YALI1_D26360g [YALI1D26360g] and YALI1_D30866g [YALI1D30866g]

6. (S)3-methyl-2-oxopentanoate dehydrogenase, EC 1.2.1.-, 1.2.4.4, 1.8.1.4, 2.3.1.-
   NAD + CoA + (S)-3-methyl-2-oxopentanoate + H+_p+1 => NADH + CO2 + (S)-2-methylbutanoyl-CoA  (mitochondria)
   Genes: YALI1_D11159g [YALI1D11159g] and YALI1_F07630g [YALI1F07630g] and YALI1_D26360g [YALI1D26360g] and YALI1_D30866g [YALI1D30866g]

7. 2-methylpropanoyl-CoA:(acceptor) 2,3-oxidoreductase, EC 1.3.8.7, 1.3.8.1, 1.3.8.5, 1.3.99.-
   FAD [cytoplasm] + 2-Methylpropanoyl-CoA [cytoplasm] <=> FADH2 [mitochondria] + 2-Methylprop-2-enoyl-CoA [cytoplasm]
   Genes: YALI1_D19252g [YALI1D19252g]

8. (S)-3-Hydroxyisobutyryl-CoA hydro-lyase, EC 4.2.1.17
   H2O + 2-Methylprop-2-enoyl-CoA => (S)-3-Hydroxyisobutyryl-CoA  (cytoplasm)
   Genes: YALI1_B14044g [YALI1B14044g]

9. (S)-3-Hydroxyisobutyryl-CoA hydrolase, EC 3.1.2.4
   H2O + (S)-3-Hydroxyisobutyryl-CoA => H+_p+1 + CoA + (S)-3-Hydroxyisobutyrate  (cytoplasm)

10. 3-Methylbutanoyl-CoA:(acceptor) 2,3-oxidoreductase, EC 1.3.8.7, 1.3.8.4, 1.3.99.3, 1.3.99.10
   FAD + 3-Methylbutanoyl-CoA + 4 H+_p+1 => FADH2 + 3-Methylcrotonyl-CoA  (cytoplasm)
   Genes: COBRAProtein1003 [YALI1E15555g]

11. 3-Hydroxy-2-methylpropanoate:NAD+ oxidoreductase, EC 1.1.1.31
   NAD + (S)-3-Hydroxyisobutyrate => H+_p+1 + NADH + (S)-Methylmalonate semialdehyde  (cytoplasm)
   Genes: YALI1_F03883g [YALI1F03883g]

12. (S)-Methylmalonate semialdehyde:NAD+ oxidoreductase, EC 1.2.1.3
   H2O + NAD + (S)-Methylmalonate semialdehyde => NADH + Methylmalonate  (cytoplasm)
   Genes: YALI1_B02194g [YALI1B02194g] or YALI1_C04093g [YALI1C04093g] or COBRAProtein147 [YALI1E00588g] or YALI1_F31215g [YALI1F31215g]

13. NO NAME
   CoA + Methylmalonate => 3 H+_p+1 + H2O + (R)-Methylmalonyl-CoA  (cytoplasm)

14. (R)-Methylmalonyl-CoA CoA-carbonylmutase, EC 5.4.99.2
   (R)-Methylmalonyl-CoA => Succinyl-CoA  (cytoplasm)

15. (S)3-methyl-2-oxopentanoate, EC 1.2.4.4, 1.8.1.4, 2.3.1.-
   CoA + (S)-3-methyl-2-oxopentanoate => CO2 + m2057  (cytoplasm)
   Genes: YALI1_D11159g [YALI1D11159g] and YALI1_F07630g [YALI1F07630g] and YALI1_D26360g [YALI1D26360g] and YALI1_D30866g [YALI1D30866g]

16. (S)-2-methylbutanoyl-CoA:acceptor 2,3-oxidoreductase, EC 1.3.8.7, 1.3.8.1, 1.3.8.5
   m2057 <=> m2058  (cytoplasm)
   Genes: YALI1_D19252g [YALI1D19252g]

17. (2S,3S)-3-Hydroxy-2-methylbutanoyl-CoA hydro-liase, EC 4.2.1.17, 4.2.1.150
   H2O + m2058 => m2059  (cytoplasm)
   Genes: COBRAProtein1058 [YALI0B10406g]

18. (2S,3S)-3-hydroxy-2-methylbutanoyl-CoA:NAD+ oxidoreductase, EC 1.1.1.35
   NAD + m2059 => NADH + m2060  (cytoplasm)

19. Acetyl-CoA:propanoyl-CoA 2-C-acetyltransferase; 2-methylacetoacetyl-CoA thiolase, EC 2.3.1.16
   CoA + m2060 => acetyl-CoA + Propanoyl-CoA  (cytoplasm)
   Genes: COBRAProtein1059 [YALI0E18568g]

Subsystem: Valine, leucine and isoleucine degradation